Latilactobacillus_sakei_ELA214064_testmultiplegenomes (TheMEMOLab/SalmonMicrobialGenomeAtlas_SMGA): Pentose and glucuronate interconversions
Organism: Latilactobacillus sakei
9 reactions and 7 genes.
The model file names no subsystems; reactions are grouped by the subsystem or pathway that their identifiers have in BiGG, VMH, KEGG or MetaCyc, so a group may be only a fragment of its pathway.

1. UTP alpha D glucose 1 phosphate uridylyltransferase, EC 2.7.7.9
   UTP + D-Glucose 1-phosphate => Diphosphate + UDPglucose  (cytosol)
   Genes: Latilactobacillus_sakei_ELA214064__testmultiplegenomes.RAST.CDS.118

2. D glucuronate aldose ketose isomerase, EC 5.3.1.12
   D-Glucuronate <=> D-Fructuronate  (cytosol)
   Genes: Latilactobacillus_sakei_ELA214064__testmultiplegenomes.RAST.CDS.808

3. ATP D ribulose 5 phosphotransferase, EC 2.7.1.16, 2.7.1.47
   ATP + D-Ribulose => H+ + ADP + D-Ribulose 5-phosphate  (cytosol)
   Genes: Latilactobacillus_sakei_ELA214064__testmultiplegenomes.RAST.CDS.1458

4. L Arabitol NADP plus 1 oxidoreductase, EC 1.1.1.21
   NADP+ + L Arabinitol <=> H+ + NADPH + L-Arabinose  (cytosol)
   Genes: Latilactobacillus_sakei_ELA214064__testmultiplegenomes.RAST.CDS.1924 or Latilactobacillus_sakei_ELA214064__testmultiplegenomes.RAST.CDS.904

5. L Arabinose aldose ketose isomerase, EC 5.3.1.4
   L-Arabinose <=> L-Ribulose  (cytosol)
   Genes: Latilactobacillus_sakei_ELA214064__testmultiplegenomes.RAST.CDS.1456

6. ATP L ribulose 5 phosphotransferase, EC 2.7.1.16
   ATP + L-Ribulose => H+ + ADP + L-Ribulose 5-phosphate  (cytosol)
   Genes: Latilactobacillus_sakei_ELA214064__testmultiplegenomes.RAST.CDS.1458

7. L ribulose 5 phosphate 4 epimerase, EC 5.1.3.4
   L-Ribulose 5-phosphate <=> D-Xylulose 5-phosphate  (cytosol)
   Genes: Latilactobacillus_sakei_ELA214064__testmultiplegenomes.RAST.CDS.1457

8. D Galacturonate aldose ketose isomerase, EC 5.3.1.12
   D-Galacturonate <=> D-Tagaturonate  (cytosol)
   Genes: Latilactobacillus_sakei_ELA214064__testmultiplegenomes.RAST.CDS.808

9. D Galacturonate aldose ketose isomerase, EC 5.3.1.12
   D-Galacturonate <=> D-Tagaturonate  (cytosol)
   Genes: Latilactobacillus_sakei_ELA214064__testmultiplegenomes.RAST.CDS.808